Lreu_MM4_1A (Lactobacillus_reuteri_MM41A_GEM): Riboflavin metabolism
Organism: Limosilactobacillus reuteri
3 reactions and 5 genes.
The model file names no subsystems; reactions are grouped by the subsystem or pathway that their identifiers have in BiGG, VMH, KEGG or MetaCyc, so a group may be only a fragment of its pathway.

1. Acid phosphatase (FMN), EC 3.1.3.102, 3.1.3.2
   FMN + H2O → Phosphate + Riboflavin  (cytosol)
   Genes: b0446_missing or b3812_missing or HMPREF0536_RS03725

2. GTP cyclohydrolase II
   GTP + 3 H2O → 2 5 Diamino 6 hydroxy 4 5 phosphoribosylamino pyrimidine + Formate + 2 H+ + Diphosphate  (cytosol)
   Genes: HMPREF0536_RS04175

3. Diaminohydroxyphosphoribosylaminopyrimidine deaminase
   2 5 Diamino 6 hydroxy 4 5 phosphoribosylamino pyrimidine + H2O + H+ → 5-Amino-6-(5'-phosphoribosylamino)uracil + Ammonium  (cytosol)
   Genes: HMPREF0536_RS04185